Glutamate metabolism in Helicobacter pylori Hp P 30
Subsystem of AGORA2 Helicobacter pylori Hp P 30, a genome-scale metabolic model of Helicobacter pylori Hp P 30, version 2.01. It holds 7 reactions and 8 genes.
Reactions are grouped by the subsystem they have in other AGORA2 strains.

1. glutamate racemase (GLUR), EC 5.1.1.3
   D-Glutamate <=> L-glutamate  (cytoplasm)
   Genes: 992087.3.1144.peg

2. ATP:L-glutamate 1-phosphotransferase (G1PT)
   ATP + L-glutamate + H+ <=> ADP + L-Glutamyl 1-phosphate  (cytoplasm)
   Genes: WP_000879965.1 or AYS07_RS03445

3. Glutamine Synthetase (GLNS), EC 6.3.1.2
   ATP + L-glutamate + Ammonium => ADP + L-glutamine + H+ + phosphate  (cytoplasm)
   Genes: 992087.3.1137_18.peg

4. Glutamate Decarboxylase (GLUDC), EC 4.1.1.15
   L-glutamate + H+ => 4-Aminobutanoate + CO2  (cytoplasm)
   Genes: AYS07_RS01830 or WP_001158549.1

5. glutamate dehydrogenase (NADP) (GLUDy), EC 1.4.1.4
   L-glutamate + H2O + NADP+ <=> 2-Oxoglutarate + H+ + NADPH + Ammonium  (cytoplasm)
   Genes: 992087.3.426_8.peg

6. 1-pyrroline-5-carboxylate dehydrogenase (P5CD), EC 1.5.1.12
   1-Pyrroline-5-carboxylate + 2 H2O + NAD+ => L-glutamate + H+ + NADH  (cytoplasm)
   Genes: AYS07_RS01475

7. 1-pyrroline-5-carboxylate dehydrogenase (PUTA3), EC 1.5.1.12
   L-Glutamate 5-semialdehyde + H2O + NAD+ => L-glutamate + 2 H+ + NADH  (cytoplasm)
   Genes: AYS07_RS01475